A KEGG organism pathway
Organism: Staphylococcus aureus subsp. aureus 11819-97 (CA-MRSA) (Prokaryotes > Bacteria > Bacilli > Staphylococcus)
The steps and any description are KEGG's general ones. This genome's genes are matched to them by orthology.

Reactions
  Catechol => 2-Hydroxymuconate semialdehyde. Catechol + Oxygen <=> 2-Hydroxymuconate semialdehyde (R00816, EC 1.13.11.2). Catalysed by catechol 2,3-dioxygenase: MS7_1151, MS7_2528.
  2-Hydroxymuconate <=> gamma-Oxalocrotonate (R03966, EC 5.3.2.6). Catalysed by 4-oxalocrotonate tautomerase: ywhB (MS7_1320).
  Acetaldehyde => Acetyl-CoA. Acetaldehyde + CoA + NAD+ <=> Acetyl-CoA + NADH + H+ (R00228, EC 1.2.1.10). Catalysed by acetaldehyde dehydrogenase / alcohol dehydrogenase: MS7_0142.
  4-Methylcatechol => 2-Hydroxy-5-methyl-cis,cis-muconic semialdehyde. 4-Methylcatechol + Oxygen <=> 2-Hydroxy-5-methyl-cis,cis-muconic semialdehyde (R05295, EC 1.13.11.2). Catalysed by catechol 2,3-dioxygenase: MS7_1151, MS7_2528.
  2-Hydroxy-5-methyl-cis,cis-muconate <=> 2-Oxo-5-methyl-cis-muconate (R05389, EC 5.3.2.6). Catalysed by 4-oxalocrotonate tautomerase: ywhB.
  2,3-Dihydroxytoluene => 2-Hydroxy-6-keto-2,4-heptadienoate. 2,3-Dihydroxytoluene + Oxygen <=> 2-Hydroxy-6-keto-2,4-heptadienoate (R04089, EC 1.13.11.2). Catalysed by catechol 2,3-dioxygenase: MS7_1151, MS7_2528.
  3-Vinylcatechol => 2-Hydroxy-6-oxoocta-2,4,7-trienoate. 3-Vinylcatechol + Oxygen <=> 2-Hydroxy-6-oxoocta-2,4,7-trienoate (R05404, EC 1.13.11.2). Catalysed by catechol 2,3-dioxygenase: MS7_1151, MS7_2528.
  1-Hydroxymethylnaphthalene => 1-Naphthaldehyde. 1-Hydroxymethylnaphthalene + NAD+ <=> 1-Naphthaldehyde + NADH + H+ (R06917, EC 1.1.1.1). Catalysed by acetaldehyde dehydrogenase / alcohol dehydrogenase: MS7_0142; alcohol dehydrogenase, propanol-preferring: adh (MS7_0658).
  (2-Naphthyl)methanol => 2-Naphthaldehyde. (2-Naphthyl)methanol + NAD+ <=> 2-Naphthaldehyde + NADH + H+ (R06927, EC 1.1.1.1). Catalysed by acetaldehyde dehydrogenase / alcohol dehydrogenase: MS7_0142; alcohol dehydrogenase, propanol-preferring: adh.

The pathway described above: Degradation of aromatic compounds - Staphylococcus aureus subsp. aureus 11819-97 (CA-MRSA)
KEGG pathway suz01220
Class: Pathway map
